AGORA2 Enterococcus faecalis B1376: Reactions with no subsystem
Organism: Enterococcus faecalis B1376
11 reactions and 10 genes.

- ADP [cytosol] + 4 proton [extracellular space] + hydrogenphosphate [cytosol] => ATP [cytosol] + Water [cytosol] + 3 proton [cytosol]. ATP synthase (four protons for one ATP) (EC 3.6.3.14), encoded by unknown gene and QAK_RS11175 and unknown gene and QAK_RS11160 and QAK_RS11155 and QAK_RS11170 and unknown genes and QAK_RS11165. MetaNetX MNXR81785.
- 2 proton [cytosol] + 0.5 O2 [cytosol] + Ubiquinol-8 [cytosol] => Water [cytosol] + 2 proton [extracellular space] + Ubiquinone-8 [cytosol]. cytochrome oxidase bd (ubiquinol-8: 2 protons) (EC 1.10.3.14), encoded by 1151211.3.960.peg or 1151211.3.961_17.peg. MetaNetX MNXR55178.
- Reduced ferredoxin + Nicotinamide adenine dinucleotide phosphate => Oxidized ferredoxin + proton + Nicotinamide adenine dinucleotide phosphate - reduced in the cytosol. frdo (EC 1.18.1.2), no gene assigned.
- Hydrogen [cytosol] + 2 proton [cytosol] + Ubiquinone-8 [cytosol] => 2 proton [extracellular space] + Ubiquinol-8 [cytosol]. hydrogenase (ubiquinone-8: 2 protons) (EC 1.12.99.6), encoded by unknown genes and QAK_RS08965 and unknown gene. MetaNetX MNXR69266.
- proton + Nicotinamide adenine dinucleotide - reduced + Ubiquinone-8 => Nicotinamide adenine dinucleotide + Ubiquinol-8 in the cytosol. NADH dehydrogenase (ubiquinone-8 ) (EC 1.6.5.3), encoded by QAK_RS13285 or QAK_RS08935. MetaNetX MNXR83430.
- 2 proton [cytosol] + Menaquinol 8 [cytosol] + 0.5 O2 [cytosol] => Water [cytosol] + 2 proton [extracellular space] + Menaquinone 8 [cytosol]. cytochrome oxidase bd (menaquinol-8: 2 protons) (EC 1.10.3.12), encoded by 1151211.3.960.peg or 1151211.3.961_17.peg. MetaNetX MNXR68616.
- proton + Menaquinone 8 + Nicotinamide adenine dinucleotide - reduced => Menaquinol 8 + Nicotinamide adenine dinucleotide in the cytosol. NADH dehydrogenase (menaquinone-8 & 0 protons) (EC 1.6.5.3), encoded by QAK_RS13285 or QAK_RS08935. MetaNetX MNXR83428.
- proton + Menaquinol 8 + Trimethylamine N-oxide => Water + Menaquinone 8 + trimethylamine in the cytosol. Trimethylamine N-oxide reductase (menaquinol 8) (EC 1.6.6.9), no gene assigned. MetaNetX MNXR26708.
- 0.0079397 10-Formyltetrahydrofolate + 0.0079397 2-Demethylmenaquinone 8 + 0.0079397 5-Methyltetrahydrofolate + 0.0079397 acyl carrier protein + 0.0018061 Peptidoglycan polymer (n subunits) + 0.0079397 Adenosylcobalamin + 0.0018061 Anteisoheptadecanoyllipoteichoic acid (n=24), linked, unsubstituted + 0.0018061 Anteisoheptadecanoyllipoteichoic acid (n=24), linked, N-acetyl-D-glucosamine + 0.0018061 Anteisoheptadecanoyllipoteichoic acid (n=24), linked, D-alanine substituted + 0.0018061 Anteisoheptadecanoyllipoteichoic acid (n=24), linked, glucose substituted + 0.26756 L-alanine + 0.0079397 S-Adenosyl-L-methionine + 0.1934 L-arginine + 0.14833 L-asparagine + 0.14833 L-aspartate + 41.2914 ATP + 0.0079397 calcium(2+) + 0.0079397 Chloride + 0.0085871 cardiolipin (tetraoctadecanoyl, n-C18:0) + 0.0085871 cardiolipin (14-methyl-hexadecanoyl, anteiso-C17) + 0.0085871 cardiolipin (15-methyl-hexadecanoyl, iso-C17) + 0.0079397 Coenzyme A + 0.0079397 Co2+ + 0.026124 CTP + 0.0079397 Cu2+ + 0.056954 L-cysteine + 0.016852 dATP + 0.010025 dCTP + 0.010025 dGTP + DNA replication + 0.016852 dTTP + 0.0079397 Flavin adenine dinucleotide oxidized + 0.0079397 Fe2+ + 0.0079397 Fe3+ + 0.261 L-glutamine + 0.261 L-glutamate + 0.40933 Glycine + 0.0018061 glycerol teichoic acid (n=45), linked, unsubstituted + 0.0018061 glycerol teichoic acid (n=45), linked, D-ala substituted + 0.0018061 glycerol teichoic acid (n=45), linked, glucose substituted + 0.0079397 Reduced glutathione + 0.042403 GTP + 41.257 proton + 0.081948 L-histidine + 0.0018061 Isoheptadecanoyllipoteichoic acid (n=24), linked, unsubstituted + 0.0018061 Isoheptadecanoyllipoteichoic acid (n=24), linked, N-acetyl-D-glucosamine + 0.0018061 Isoheptadecanoyllipoteichoic acid (n=24), linked, D-alanine substituted + 0.0018061 Isoheptadecanoyllipoteichoic acid (n=24), linked, glucose substituted + 0.27043 L-isoleucine + 0.0079397 potassium + 0.34746 L-leucine + 0.3237 L-lysine + 0.1135 L-methionine + 0.0079397 magnesium + 0.0079397 Mn2+ + 0.0079397 Menaquinone 8 + 0.0079397 Nicotinamide adenine dinucleotide + 0.0079397 Nicotinamide adenine dinucleotide phosphate + 0.0085871 phosphatidylethanolamine (dioctadecanoyl, n-C18:0) + 0.0085871 Phosphatidylethanolamine (14-methyl-hexadecanoyl, anteiso-C17) + 0.0085871 Phosphatidylethanolamine (15-methyl-hexadecanoyl, iso-C17) + 0.0085871 Phosphatidylglycerol (dioctadecanoyl, n-C18:0) + 0.0085871 Phosphatidylglycerol (14-methyl-hexadecanoyl, anteiso-C17) + 0.0085871 Phosphatidylglycerol (15-methyl-hexadecanoyl, iso-C17) + 0.17619 L-phenylalanine + 0.0079397 Protoheme + 0.16103 L-proline + Protein biosynthesis + 0.0079397 Putrescine + 0.0079397 Pyridoxal 5-phosphate + 0.0079397 Ubiquinone-8 + 0.0079397 Riboflavin + RNA transcription + 0.21675 L-serine + 0.0079397 Siroheme + 0.0079397 sulfate + 0.0079397 Spermidine + 0.0018061 Stearoyllipoteichoic acid (n=24), linked, unsubstituted + 0.0018061 Stearoyllipoteichoic acid (n=24), linked, N-acetyl-D-glucosamine + 0.0018061 Stearoyllipoteichoic acid (n=24), linked, D-alanine substituted + 0.0018061 Stearoyllipoteichoic acid (n=24), linked, glucose substituted + 0.0018061 minor teichoic acid (acetylgalactosamine glucose phosphate, n=30) + 0.0079397 5,6,7,8-Tetrahydrofolate + 0.0079397 Thiamine diphosphate + 0.18684 L-threonine + 0.054496 L-tryptophan + 0.11104 L-tyrosine + 0.0018061 Undecaprenyl diphosphate + 0.028225 UTP + 0.30772 L-valine + 0.0079397 Zinc => 0.0072242 Peptidoglycan polymer (n-1 subunits) + 41.257 ADP + 0.0079397 apoprotein + Produced biomass + 0.0079397 Cobinamide + 0.0079397 5,6-Dimethylbenzimidazole + 45.354 Water + 41.2491 hydrogenphosphate + 0.1849 Diphosphate in the cytosol. bio1, no gene assigned.
- 2-Demethylmenaquinone 8 + proton + Nicotinamide adenine dinucleotide - reduced => 2-Demethylmenaquinol 8 + Nicotinamide adenine dinucleotide in the cytosol. NADH dehydrogenase (demethylmenaquinone-8 & 0 protons) (EC 1.6.5.3), encoded by QAK_RS13285 or QAK_RS08935. MetaNetX MNXR26765.
- 2-Demethylmenaquinol 8 + proton + Trimethylamine N-oxide => 2-Demethylmenaquinone 8 + Water + trimethylamine in the cytosol. Trimethylamine N-oxide reductase (demethylmenaquinol 8) (EC 1.6.6.9), no gene assigned. MetaNetX MNXR26771.